# Metabolic pathways - Streptomyces lydicus 103 (part 3 of 9)
KEGG pathway slc01100
Organism: Streptomyces lydicus 103 (Prokaryotes > Bacteria > Actinomycetota > Streptomyces)
Genes are placed on KEGG's reference pathway by orthology. The organism may not use every step.
Only part of this genome's gene assignments is listed here.

GDP-D-Rha4N biosynthesis, Fru-6P => GDP-D-Rha4N (module M01006, complete in this genome)
Step 5: GDP-4-dehydro-6-deoxy-D-mannose <=> GDP-4-amino-4,6-dideoxy-alpha-D-mannose. GDP-4-amino-4,6-dideoxy-alpha-D-mannose + 2-Oxoglutarate <=> GDP-4-dehydro-6-deoxy-D-mannose + L-Glutamate (R10460, EC 2.6.1.102). Catalysed by perosamine synthetase: SL103_03070.

GABA (gamma-Aminobutyrate) shunt (module M00027, complete in this genome)
Step 1: L-Glutamate <=> 4-Aminobutanoate. L-Glutamate <=> 4-Aminobutanoate + CO2 (R00261, EC 4.1.1.15). Catalysed by glutamate decarboxylase: SL103_33455.
Step 2: 4-Aminobutanoate <=> Succinate semialdehyde. 4-Aminobutanoate + 2-Oxoglutarate <=> Succinate semialdehyde + L-Glutamate (R01648, EC 2.6.1.19). Catalysed by 4-aminobutyrate aminotransferase: SL103_24485; 4-aminobutyrate aminotransferase / (S)-3-amino-2-methylpropionate transaminase / 5-aminovalerate transaminase: SL103_27650.
Step 3: Succinate semialdehyde <=> Succinate. Succinate semialdehyde + NAD+ + H2O <=> Succinate + NADH + H+ (R00713, EC 1.2.1.16). Catalysed by succinate-semialdehyde dehydrogenase / glutarate-semialdehyde dehydrogenase: SL103_23350, gabD2 (SL103_31835). Alternatively: Succinate semialdehyde + NADP+ + H2O <=> Succinate + NADPH + H+ (R00714, EC 1.2.1.16, 1.2.1.79). Catalysed by succinate-semialdehyde dehydrogenase / glutarate-semialdehyde dehydrogenase: SL103_23350, gabD2.

Methionine degradation (module M00035, complete in this genome)
Step 1: L-Methionine <=> S-Adenosyl-L-methionine. Orthophosphate + Diphosphate + S-Adenosyl-L-methionine <=> ATP + L-Methionine + H2O (R00177, EC 2.5.1.6). Catalysed by S-adenosylmethionine synthetase: SL103_12155.
Step 2: S-Adenosyl-L-methionine <=> S-Adenosyl-L-homocysteine. S-Adenosyl-L-methionine + DNA cytosine <=> S-Adenosyl-L-homocysteine + 5-Methylcytosine in DNA (R04858, EC 2.1.1.37). Catalysed by DNA (cytosine-5)-methyltransferase 1: SL103_08285.
Step 3: S-Adenosyl-L-homocysteine <=> L-Homocysteine. S-Adenosyl-L-homocysteine + H2O <=> Adenosine + L-Homocysteine (R00192, EC 3.13.2.1). Catalysed by adenosylhomocysteinase: SL103_04235.
Step 4: L-Serine + L-Homocysteine <=> L-Cystathionine. L-Serine + L-Homocysteine <=> L-Cystathionine + H2O (R01290, EC 4.2.1.22). Catalysed by cystathionine beta-synthase: SL103_03895.

Adenine ribonucleotide biosynthesis, IMP => ADP,ATP (module M00049, complete in this genome)
Step 1: IMP <=> N6-(1,2-Dicarboxyethyl)-AMP. GTP + IMP + L-Aspartate <=> GDP + Orthophosphate + N6-(1,2-Dicarboxyethyl)-AMP (R01135, EC 6.3.4.4). Catalysed by adenylosuccinate synthase: SL103_01135.
Step 2: N6-(1,2-Dicarboxyethyl)-AMP <=> AMP. N6-(1,2-Dicarboxyethyl)-AMP <=> Fumarate + AMP (R01083, EC 4.3.2.2). Catalysed by adenylosuccinate lyase: SL103_20910.
Step 3: AMP <=> ADP. ATP + AMP <=> 2 ADP (R00127, EC 2.7.4.3). Catalysed by adenylate kinase: SL103_02315.
Step 4: ADP <=> ATP. ATP + NDP <=> ADP + Nucleoside triphosphate (R00331, EC 2.7.4.6). Catalysed by nucleoside-diphosphate kinase: SL103_06040.

C5 isoprenoid biosynthesis, non-mevalonate pathway (module M00096, complete in this genome)
Step 1: D-Glyceraldehyde 3-phosphate + Pyruvate <=> 1-Deoxy-D-xylulose 5-phosphate. Pyruvate + D-Glyceraldehyde 3-phosphate <=> 1-Deoxy-D-xylulose 5-phosphate + CO2 (R05636, EC 2.2.1.7). Catalysed by 1-deoxy-D-xylulose-5-phosphate synthase: SL103_23595, SL103_26190.
Step 2: 1-Deoxy-D-xylulose 5-phosphate <=> 2-C-Methyl-D-erythritol 4-phosphate. Reaction R05688.
Step 3: 2-C-Methyl-D-erythritol 4-phosphate <=> 4-(Cytidine 5'-diphospho)-2-C-methyl-D-erythritol. 2-C-Methyl-D-erythritol 4-phosphate + CTP <=> 4-(Cytidine 5'-diphospho)-2-C-methyl-D-erythritol + Diphosphate (R05633, EC 2.7.7.60). Catalysed by 2-C-methyl-D-erythritol 4-phosphate cytidylyltransferase: SL103_32450.
Step 4: 4-(Cytidine 5'-diphospho)-2-C-methyl-D-erythritol <=> 2-Phospho-4-(cytidine 5'-diphospho)-2-C-methyl-D-erythritol. 4-(Cytidine 5'-diphospho)-2-C-methyl-D-erythritol + ATP <=> 2-Phospho-4-(cytidine 5'-diphospho)-2-C-methyl-D-erythritol + ADP (R05634, EC 2.7.1.148). Catalysed by 4-diphosphocytidyl-2-C-methyl-D-erythritol kinase: SL103_03540.
Step 5: 2-Phospho-4-(cytidine 5'-diphospho)-2-C-methyl-D-erythritol <=> 2-C-Methyl-D-erythritol 2,4-cyclodiphosphate. Reaction R05637.
Step 6: 2-C-Methyl-D-erythritol 2,4-cyclodiphosphate <=> 1-Hydroxy-2-methyl-2-butenyl 4-diphosphate. Reaction R08689 or R10859.
Step 7: 1-Hydroxy-2-methyl-2-butenyl 4-diphosphate <=> Isopentenyl diphosphate. Reaction R05884.
Step 8: Isopentenyl diphosphate <=> Dimethylallyl diphosphate (R01123, EC 5.3.3.2). Catalysed by isopentenyl-diphosphate Delta-isomerase: SL103_23670.

Betaine biosynthesis, choline => betaine (module M00555, complete in this genome)
Step 1: Choline <=> Betaine aldehyde. Choline + Oxygen <=> Betaine aldehyde + Hydrogen peroxide (R01022, EC 1.1.3.17). Catalysed by choline oxidase: SL103_14845, SL103_24015.
Step 2: Betaine aldehyde <=> Betaine. Betaine aldehyde + NAD+ + H2O <=> Betaine + NADH + 2 H+ (R02565, EC 1.2.1.8). Catalysed by betaine-aldehyde dehydrogenase: SL103_14835, SL103_18430, SL103_24005, SL103_27685, SL103_27705, SL103_31580. Alternatively: Betaine aldehyde + NADP+ + H2O <=> Betaine + NADPH + 2 H+ (R02566, EC 1.2.1.8). Catalysed by betaine-aldehyde dehydrogenase: SL103_14835, SL103_18430, SL103_24005, SL103_27685, SL103_27705, SL103_31580. Alternatively: Betaine aldehyde + Oxygen + H2O <=> Betaine + Hydrogen peroxide (R08211, EC 1.1.3.17). Catalysed by choline oxidase: SL103_14845, SL103_24015.

Glycine cleavage system (module M00621, complete in this genome)
Step 1: Glycine + Lipoylprotein <=> [Protein]-S8-aminomethyldihydrolipoyllysine + CO2 (R03425, EC 1.4.4.2). Catalysed by glycine cleavage system P protein (glycine dehydrogenase): SL103_13790.
Step 2: [Protein]-S8-aminomethyldihydrolipoyllysine + Tetrahydrofolate <=> Dihydrolipoylprotein + 5,10-Methylenetetrahydrofolate + Ammonia (R04125, EC 2.1.2.10). Catalysed by glycine cleavage system T protein (aminomethyltransferase): SL103_28555.
Step 3: Dihydrolipoylprotein <=> Lipoylprotein. Dihydrolipoylprotein + NAD+ <=> Lipoylprotein + NADH + H+ (R03815, EC 1.8.1.4). Catalysed by dihydrolipoyl dehydrogenase: SL103_08380.
Step 4: From the substrate of step 2: Glycine + Tetrahydrofolate <=> Ammonia + 5,10-Methylenetetrahydrofolate. Glycine + Tetrahydrofolate + NAD+ <=> 5,10-Methylenetetrahydrofolate + Ammonia + CO2 + NADH + H+ (R01221, EC 1.4.1.27). Catalysed by glycine cleavage system P protein (glycine dehydrogenase): SL103_13790; dihydrolipoyl dehydrogenase: SL103_08380; glycine cleavage system T protein (aminomethyltransferase): SL103_28555; glycine cleavage system H protein: SL103_28560.

Galactose degradation, Leloir pathway, galactose => alpha-D-glucose-1P (module M00632, complete in this genome)
Step 1: D-Galactose <=> alpha-D-Galactose (R10619, EC 5.1.3.3). Catalysed by aldose 1-epimerase: SL103_01065, SL103_06935, SL103_15700.
Step 2: alpha-D-Galactose <=> alpha-D-Galactose 1-phosphate. ATP + alpha-D-Galactose <=> ADP + alpha-D-Galactose 1-phosphate (R01092, EC 2.7.1.6). Catalysed by galactokinase: SL103_03605.
Step 3: alpha-D-Galactose 1-phosphate + UDP-glucose <=> UDP-alpha-D-galactose + D-Glucose 1-phosphate. UDP-glucose + alpha-D-Galactose 1-phosphate <=> D-Glucose 1-phosphate + UDP-alpha-D-galactose (R00955, EC 2.7.7.12). Catalysed by UDPglucose--hexose-1-phosphate uridylyltransferase: SL103_03595.
Step 4: UDP-alpha-D-galactose <=> UDP-glucose. UDP-glucose <=> UDP-alpha-D-galactose (R00291, EC 5.1.3.2). Catalysed by UDP-glucose 4-epimerase: SL103_01470, SL103_03600, SL103_04420.

Leucine biosynthesis, 2-oxoisovalerate => 2-oxoisocaproate (module M00432, complete in this genome)
Step 1: 3-Methyl-2-oxobutanoic acid + Acetyl-CoA <=> alpha-Isopropylmalate. alpha-Isopropylmalate + CoA <=> Acetyl-CoA + 3-Methyl-2-oxobutanoic acid + H2O (R01213, EC 2.3.3.13). Catalysed by 2-isopropylmalate synthase: SL103_06405, SL103_16540, SL103_28205.
Step 2: alpha-Isopropylmalate => (2R,3S)-3-Isopropylmalate. alpha-Isopropylmalate <=> 2-Isopropylmaleate + H2O (R03968, EC 4.2.1.33). Catalysed by 3-isopropylmalate/(R)-2-methylmalate dehydratase large subunit: SL103_28085; 3-isopropylmalate/(R)-2-methylmalate dehydratase small subunit: SL103_28080. Then: (2R,3S)-3-Isopropylmalate <=> 2-Isopropylmaleate + H2O (R04001, EC 4.2.1.33). Catalysed by 3-isopropylmalate/(R)-2-methylmalate dehydratase large subunit: SL103_28085; 3-isopropylmalate/(R)-2-methylmalate dehydratase small subunit: SL103_28080.
Step 3: (2R,3S)-3-Isopropylmalate <=> 4-Methyl-2-oxopentanoate. (2R,3S)-3-Isopropylmalate + NAD+ <=> (2S)-2-Isopropyl-3-oxosuccinate + NADH + H+ (R04426, EC 1.1.1.85). Catalysed by 3-isopropylmalate dehydrogenase: SL103_28250. Then: 4-Methyl-2-oxopentanoate + CO2 <=> (2S)-2-Isopropyl-3-oxosuccinate (R01652). Non-enzymatic.

Lipoic acid biosynthesis, plants and bacteria, octanoyl-ACP => dihydrolipoyl-E2/H (module M00881, complete in this genome)
Step 1: Octanoyl-[acp] <=> [Lipoyl-carrier protein E2]-N6-octanoyl-L-lysine. Octanoyl-[acp] + Lipoyl-carrier protein E2 <=> [Lipoyl-carrier protein E2]-N6-octanoyl-L-lysine + Acyl-carrier protein (R12427, EC 2.3.1.181). Catalysed by lipoyl(octanoyl) transferase: SL103_08325.
Step 2: [Lipoyl-carrier protein E2]-N6-octanoyl-L-lysine <=> Enzyme N6-(dihydrolipoyl)lysine. [Lipoyl-carrier protein E2]-N6-octanoyl-L-lysine + [Fe-S] cluster scaffold protein carrying a [4Fe-4S]2+ cluster + 2 S-Adenosyl-L-methionine + 2 Reduced [2Fe-2S] ferredoxin + 8 H+ <=> Enzyme N6-(dihydrolipoyl)lysine + [Fe-S] cluster scaffold protein + 2 Hydrogen sulfide + 4 Fe2+ + 2 L-Methionine + 2 5'-Deoxyadenosine + 2 Oxidized [2Fe-2S] ferredoxin (R12423, EC 2.8.1.8). Catalysed by lipoyl synthase: SL103_08320.
Step 3: From the substrate of step 1: Octanoyl-[acp] <=> [Glycine cleavage system H]-N6-octanoyl-L-lysine. Octanoyl-[acp] + Glycine cleavage system H <=> [Glycine cleavage system H]-N6-octanoyl-L-lysine + Acyl-carrier protein (R12428, EC 2.3.1.181). Catalysed by lipoyl(octanoyl) transferase: SL103_08325.
Step 4: [Glycine cleavage system H]-N6-octanoyl-L-lysine <=> Dihydrolipoylprotein. [Glycine cleavage system H]-N6-octanoyl-L-lysine + [Fe-S] cluster scaffold protein carrying a [4Fe-4S]2+ cluster + 2 S-Adenosyl-L-methionine + 2 Reduced [2Fe-2S] ferredoxin + 8 H+ <=> Dihydrolipoylprotein + [Fe-S] cluster scaffold protein + 2 Hydrogen sulfide + 4 Fe2+ + 2 L-Methionine + 2 5'-Deoxyadenosine + 2 Oxidized [2Fe-2S] ferredoxin (R12424, EC 2.8.1.8). Catalysed by lipoyl synthase: SL103_08320.

Proline metabolism (module M00972, complete in this genome)
Step 1: L-Ornithine <=> L-Glutamate 5-semialdehyde. L-Ornithine + 2-Oxoglutarate <=> L-Glutamate 5-semialdehyde + L-Glutamate (R00667, EC 2.6.1.13). Catalysed by ornithine--oxo-acid transaminase: SL103_23590, SL103_31485, SL103_34405.
Step 2: L-Glutamate 5-semialdehyde <=> (S)-1-Pyrroline-5-carboxylate. L-Glutamate 5-semialdehyde <=> (S)-1-Pyrroline-5-carboxylate + H2O (R03314). Non-enzymatic.
Step 3: (S)-1-Pyrroline-5-carboxylate <=> L-Proline. L-Proline + NAD+ <=> (S)-1-Pyrroline-5-carboxylate + NADH + H+ (R01248, EC 1.5.1.2). Catalysed by pyrroline-5-carboxylate reductase: SL103_33040. Alternatively: L-Proline + NADP+ <=> (S)-1-Pyrroline-5-carboxylate + NADPH + H+ (R01251, EC 1.5.1.2). Catalysed by pyrroline-5-carboxylate reductase: SL103_33040.
Step 4: L-Proline <=> (S)-1-Pyrroline-5-carboxylate. L-Proline + Quinone <=> (S)-1-Pyrroline-5-carboxylate + Hydroquinone (R01253, EC 1.5.5.2). Catalysed by proline dehydrogenase: SL103_28270.

Guanine ribonucleotide degradation, GMP => Urate (module M00959, complete in this genome)
Step 1: GMP <=> Guanosine. GMP + H2O <=> Guanosine + Orthophosphate (R01227, EC 3.1.3.5). Catalysed by 5'-nucleotidase: SL103_11675, SL103_32630; 5'-nucleotidase: SL103_05100.
Step 2: Guanosine <=> Guanine. Guanosine + Orthophosphate <=> Guanine + alpha-D-Ribose 1-phosphate (R02147, EC 2.4.2.1). Catalysed by purine-nucleoside phosphorylase: SL103_31115; purine-nucleoside/S-methyl-5'-thioadenosine phosphorylase / adenosine deaminase: SL103_08870.
Step 3: Guanine <=> Xanthine. Guanine + H2O <=> Xanthine + Ammonia (R01676, EC 3.5.4.3). Catalysed by guanine deaminase: SL103_13040.
Step 4: Xanthine <=> Urate. Reaction R02103 (SL103_22185, SL103_25600, SL103_22190, SL103_25605, SL103_22195, SL103_25610), as in step 1 of module M00546.

Serine biosynthesis, glycerate-3P => serine (module M00020, complete in this genome)
Step 1: 3-Phospho-D-glycerate <=> 3-Phosphonooxypyruvate. 3-Phospho-D-glycerate + NAD+ <=> 3-Phosphonooxypyruvate + NADH + H+ (R01513, EC 1.1.1.95). Catalysed by D-3-phosphoglycerate dehydrogenase / 2-oxoglutarate reductase: SL103_23020, SL103_28295.
Step 2: 3-Phosphonooxypyruvate <=> O-Phospho-L-serine. O-Phospho-L-serine + 2-Oxoglutarate <=> 3-Phosphonooxypyruvate + L-Glutamate (R04173, EC 2.6.1.52). Catalysed by phosphoserine aminotransferase: SL103_32025.
Step 3: O-Phospho-L-serine <=> L-Serine. O-Phospho-L-serine + H2O <=> L-Serine + Orthophosphate (R00582, EC 3.1.3.3). Catalysed by phosphoserine phosphatase: SL103_10145, SL103_35415.

C10-C20 isoprenoid biosynthesis, bacteria (module M00364, complete in this genome)
Step 1: Dimethylallyl diphosphate + Isopentenyl diphosphate <=> Geranyl diphosphate. Dimethylallyl diphosphate + Isopentenyl diphosphate <=> Diphosphate + Geranyl diphosphate (R01658, EC 2.5.1.1). Catalysed by geranylgeranyl diphosphate synthase, type I: SL103_17045.
Step 2: Geranyl diphosphate + Isopentenyl diphosphate <=> trans,trans-Farnesyl diphosphate. Geranyl diphosphate + Isopentenyl diphosphate <=> Diphosphate + trans,trans-Farnesyl diphosphate (R02003, EC 2.5.1.10). Catalysed by geranylgeranyl diphosphate synthase, type I: SL103_17045.
Step 3: trans,trans-Farnesyl diphosphate + Isopentenyl diphosphate <=> Geranylgeranyl diphosphate. trans,trans-Farnesyl diphosphate + Isopentenyl diphosphate <=> Diphosphate + Geranylgeranyl diphosphate (R02061, EC 2.5.1.29). Catalysed by geranylgeranyl diphosphate synthase, type I: SL103_17045.

Proline biosynthesis, glutamate => proline (module M00015, complete in this genome)
Step 1: L-Glutamate <=> L-Glutamyl 5-phosphate. ATP + L-Glutamate <=> ADP + L-Glutamyl 5-phosphate (R00239, EC 2.7.2.11). Catalysed by glutamate 5-kinase: SL103_06125.
Step 2: L-Glutamyl 5-phosphate <=> L-Glutamate 5-semialdehyde. L-Glutamate 5-semialdehyde + Orthophosphate + NADP+ <=> L-Glutamyl 5-phosphate + NADPH + H+ (R03313, EC 1.2.1.41). Catalysed by glutamate-5-semialdehyde dehydrogenase: SL103_06135.
Step 3: L-Glutamate 5-semialdehyde <=> (S)-1-Pyrroline-5-carboxylate. L-Glutamate 5-semialdehyde <=> (S)-1-Pyrroline-5-carboxylate + H2O (R03314). Non-enzymatic.
Step 4: (S)-1-Pyrroline-5-carboxylate <=> L-Proline. Reaction R01251 (SL103_33040), as in step 3 of module M00972.

Propanoyl-CoA metabolism, propanoyl-CoA => succinyl-CoA (module M00741, complete in this genome)
Step 1: Propanoyl-CoA <=> (S)-Methylmalonyl-CoA. ATP + Propanoyl-CoA + HCO3- <=> ADP + Orthophosphate + (S)-Methylmalonyl-CoA (R01859, EC 6.4.1.3). Catalysed by acetyl-CoA/propionyl-CoA/long-chain acyl-CoA carboxylase, biotin carboxylase, biotin carboxyl carrier protein: SL103_31085; propionyl-CoA/long-chain acyl-CoA carboxylase carboxyl transferase subunit: SL103_31035; acyl-CoA carboxylase epsilon subunit: SL103_31040.
Step 2: (S)-Methylmalonyl-CoA <=> (R)-Methylmalonyl-CoA. (R)-Methylmalonyl-CoA <=> (S)-Methylmalonyl-CoA (R02765, EC 5.1.99.1). Catalysed by methylmalonyl-CoA/ethylmalonyl-CoA epimerase: SL103_28950.
Step 3: (R)-Methylmalonyl-CoA <=> Succinyl-CoA (R00833, EC 5.4.99.2). Catalysed by methylmalonyl-CoA mutase: SL103_23940, SL103_23945; methylmalonyl-CoA mutase, N-terminal domain: SL103_31335.

Pyruvate oxidation, pyruvate => acetyl-CoA (module M00307, complete in this genome)
Step 1: Pyruvate + Thiamin diphosphate => 2-(alpha-Hydroxyethyl)thiamine diphosphate. Pyruvate + Thiamin diphosphate <=> 2-(alpha-Hydroxyethyl)thiamine diphosphate + CO2 (R00014, EC 1.2.4.1, 2.2.1.6). Catalysed by pyruvate dehydrogenase E1 component: SL103_07045, SL103_08365; acetolactate synthase I/II/III large subunit: SL103_00675, SL103_05465, SL103_17515, SL103_28310; acetolactate synthase I/III small subunit: SL103_28305.
Step 2: 2-(alpha-Hydroxyethyl)thiamine diphosphate + Enzyme N6-(lipoyl)lysine <=> [Dihydrolipoyllysine-residue acetyltransferase] S-acetyldihydrolipoyllysine + Thiamin diphosphate (R03270, EC 1.2.4.1). Catalysed by pyruvate dehydrogenase E1 component: SL103_07045, SL103_08365.
Step 3: [Dihydrolipoyllysine-residue acetyltransferase] S-acetyldihydrolipoyllysine => Acetyl-CoA + Enzyme N6-(dihydrolipoyl)lysine. Acetyl-CoA + Enzyme N6-(dihydrolipoyl)lysine <=> CoA + [Dihydrolipoyllysine-residue acetyltransferase] S-acetyldihydrolipoyllysine (R02569, EC 2.3.1.12). Catalysed by pyruvate dehydrogenase E2 component (dihydrolipoyllysine-residue acetyltransferase): SL103_08375.
Alternative to steps 1-3: Pyruvate <=> Acetyl-CoA. Pyruvate + CoA + NAD+ <=> Acetyl-CoA + CO2 + NADH + H+ (R00209, EC 1.2.1.104). Catalysed by pyruvate dehydrogenase E1 component: SL103_07045, SL103_08365; dihydrolipoyl dehydrogenase: SL103_08380; pyruvate dehydrogenase E2 component (dihydrolipoyllysine-residue acetyltransferase): SL103_08375. Alternatively: 2 Reduced ferredoxin + Acetyl-CoA + CO2 + 2 H+ <=> 2 Oxidized ferredoxin + Pyruvate + CoA (R01196, EC 1.2.7.11). Catalysed by 2-oxoglutarate/2-oxoacid ferredoxin oxidoreductase subunit alpha: SL103_01975; 2-oxoglutarate/2-oxoacid ferredoxin oxidoreductase subunit beta: SL103_01970.
Step 4: Enzyme N6-(dihydrolipoyl)lysine <=> Enzyme N6-(lipoyl)lysine. Reaction R07618 (SL103_08380), as in step 6 of module M00009.

Phosphatidylethanolamine (PE) biosynthesis, PA => PS => PE (module M00093, complete in this genome)
Step 1: Phosphatidate <=> CDP-diacylglycerol. CTP + Phosphatidate <=> Diphosphate + CDP-diacylglycerol (R01799, EC 2.7.7.41). Catalysed by phosphatidate cytidylyltransferase: SL103_27775.
Step 2: CDP-diacylglycerol <=> Phosphatidylserine. CDP-diacylglycerol + L-Serine <=> CMP + Phosphatidylserine (R01800, EC 2.7.8.8). Catalysed by CDP-diacylglycerol---serine O-phosphatidyltransferase: SL103_24390.
Step 3: Phosphatidylserine <=> Phosphatidylethanolamine. Phosphatidylserine <=> Phosphatidylethanolamine + CO2 (R02055, EC 4.1.1.65). Catalysed by phosphatidylserine decarboxylase: SL103_24385.

GABA biosynthesis, eukaryotes, putrescine => GABA (module M00135, complete in this genome)
Step 1: Putrescine <=> N-Acetylputrescine. Reaction R01156.
Step 2: N-Acetylputrescine <=> N4-Acetylaminobutanal. N-Acetylputrescine + H2O + Oxygen <=> N4-Acetylaminobutanal + Ammonia + Hydrogen peroxide (R04025, EC 1.4.3.4). Catalysed by monoamine oxidase: SL103_21810.
Step 3: N4-Acetylaminobutanal <=> 4-Acetamidobutanoate. N4-Acetylaminobutanal + NAD+ + H2O <=> 4-Acetamidobutanoate + NADH + H+ (R05050, EC 1.2.1.3). Catalysed by aldehyde dehydrogenase (NAD+): SL103_07570, SL103_10820, SL103_31135, SL103_33470.
Step 4: 4-Acetamidobutanoate <=> 4-Aminobutanoate. Reaction R01987.

Phosphate acetyltransferase-acetate kinase pathway, acetyl-CoA => acetate (module M00579, complete in this genome)
Step 1: Acetyl-CoA <=> Acetyl phosphate. Acetyl-CoA + Orthophosphate <=> CoA + Acetyl phosphate (R00230, EC 2.3.1.8). Catalysed by phosphate acetyltransferase: SL103_28810.
Step 2: Acetyl phosphate <=> Acetate. ATP + Acetate <=> ADP + Acetyl phosphate (R00315, EC 2.7.2.1). Catalysed by acetate kinase: SL103_28815.

Cobalamin biosynthesis, anaerobic, uroporphyrinogen III => sirohydrochlorin => cobyrinate a,c-diamide (module M00924, partly present)
Step 1: Uroporphyrinogen III <=> Precorrin 2. Reaction R03194 (SL103_11740, SL103_01515), as in step 6 of module M00846.
Step 2: Precorrin 2 <=> Sirohydrochlorin. Reaction R03947 (SL103_11740), as in step 7 of module M00846.
Step 3: Sirohydrochlorin <=> Cobalt-sirohydrochlorin. Sirohydrochlorin + Cobalt ion <=> Cobalt-sirohydrochlorin + 2 H+ (R05807, EC 4.99.1.3). Catalysed by sirohydrochlorin cobaltochelatase: SL103_09865.
Step 4: Cobalt-sirohydrochlorin <=> Cobalt-factor III. Cobalt-sirohydrochlorin + S-Adenosyl-L-methionine <=> Cobalt-factor III + S-Adenosyl-L-homocysteine (R05808, EC 2.1.1.151). Catalysed by precorrin-2 C20-methyltransferase / precorrin-3B C17-methyltransferase: SL103_00570.
Step 5: Cobalt-factor III <=> Cobalt-precorrin 4. Reaction R11580.
Step 6: Cobalt-precorrin 4 <=> Cobalt-precorrin 5A. Cobalt-precorrin 4 + S-Adenosyl-L-methionine <=> Cobalt-precorrin 5A + S-Adenosyl-L-homocysteine (R05810, EC 2.1.1.271). Catalysed by precorrin-4/cobalt-precorrin-4 C11-methyltransferase: SL103_00525.
Step 7: Cobalt-precorrin 5A <=> Cobalt-precorrin 5B. Cobalt-precorrin 5A + H2O <=> Cobalt-precorrin 5B + Acetaldehyde (R07772, EC 3.7.1.12). Catalysed by cobalt-precorrin 5A hydrolase: SL103_09870.
Step 8: Cobalt-precorrin 5B <=> Cobalt-precorrin 6. Cobalt-precorrin 5B + S-Adenosyl-L-methionine <=> Cobalt-precorrin 6 + S-Adenosyl-L-homocysteine (R07773, EC 2.1.1.195). Catalysed by cobalt-precorrin-5B (C1)-methyltransferase: SL103_00535.
Step 9: Cobalt-precorrin 6 <=> Cobalt-dihydro-precorrin 6. Cobalt-precorrin 6 + NADH + H+ <=> Cobalt-dihydro-precorrin 6 + NAD+ (R05812, EC 1.3.1.106). Catalysed by precorrin-6A/cobalt-precorrin-6A reductase: SL103_00540.
Step 10: Cobalt-dihydro-precorrin 6 <=> Cobalt-precorrin 7. Cobalt-dihydro-precorrin 6 + S-Adenosyl-L-methionine <=> Cobalt-precorrin 7 + S-Adenosyl-L-homocysteine + CO2 (R07774, EC 2.1.1.196). Catalysed by precorrin-6B C5,15-methyltransferase / cobalt-precorrin-6B C5,C15-methyltransferase: SL103_00520, SL103_11730.
Step 11: Cobalt-precorrin 7 <=> Cobalt-precorrin 8. Cobalt-precorrin 7 + S-Adenosyl-L-methionine <=> Cobalt-precorrin 8 + S-Adenosyl-L-homocysteine (R07775, EC 2.1.1.289). Catalysed by precorrin-6B C5,15-methyltransferase / cobalt-precorrin-6B C5,C15-methyltransferase: SL103_00520, SL103_11730.
Step 12: Cobalt-precorrin 8 <=> Cobyrinate (R05814, EC 5.4.99.60). Catalysed by precorrin-8X/cobalt-precorrin-8 methylmutase: cobH (SL103_00575).
Step 13: Cobyrinate <=> Cob(II)yrinate a,c diamide. Cobyrinate + 2 L-Glutamine + 2 ATP + 2 H2O <=> Cob(II)yrinate a,c diamide + 2 L-Glutamate + 2 ADP + 2 Orthophosphate (R05815, EC 6.3.5.11). Catalysed by cobyrinic acid a,c-diamide synthase: SL103_09880.

Reductive citrate cycle (Arnon-Buchanan cycle) (module M00173, partly present)
Step 1: Acetyl-CoA <=> Pyruvate. Reaction R01196 (SL103_01975, SL103_01970), as in the alternative to steps 1-3 of module M00307.
Step 2: Pyruvate <=> Phosphoenolpyruvate. ATP + Pyruvate + Orthophosphate <=> AMP + Phosphoenolpyruvate + Diphosphate (R00206, EC 2.7.9.1). Catalysed by pyruvate, orthophosphate dikinase: SL103_06560.
Step 3: Phosphoenolpyruvate <=> Oxaloacetate. Orthophosphate + Oxaloacetate <=> H2O + Phosphoenolpyruvate + CO2 (R00345, EC 4.1.1.31). Catalysed by phosphoenolpyruvate carboxylase: SL103_03650.
Step 4: Oxaloacetate <=> (S)-Malate. Reaction R00342 (SL103_31600), as in step 10 of module M00009.
Step 5: (S)-Malate <=> Fumarate. Reaction R01082 (SL103_30525, aspA), as in step 9 of module M00009.
Step 6: Fumarate <=> Succinate. Reaction R02164 (sdhA, SL103_30310, SL103_31375, SL103_09040, SL103_30315, SL103_31380, SL103_09050, SL103_31365, SL103_31370), as in step 8 of module M00009.
Step 7: Succinate <=> Succinyl-CoA. Reaction R00405 (SL103_31670, SL103_31675), as in step 7 of module M00009.
Step 8: Succinyl-CoA <=> 2-Oxoglutarate. Reaction R01197 (SL103_01975, SL103_01970), as in the alternative to steps 4-5 of module M00009.
Step 9: 2-Oxoglutarate <=> Isocitrate. Reaction R00267 (SL103_12440), as in step 3 of module M00009.
Step 10: Isocitrate <=> cis-Aconitate. Reaction R01900 (SL103_26240), as in step 2 of module M00009.
Step 11: cis-Aconitate <=> Citrate. Reaction R01325 (SL103_26240), as in step 2 of module M00009.
Step 12: Citrate <=> (3S)-Citryl-CoA. Reaction R01322.
Step 13: (3S)-Citryl-CoA <=> Oxaloacetate + Acetyl-CoA. Reaction R00354.

Tetrahydrofolate biosynthesis, GTP => THF (module M00126, partly present)
Step 1: GTP <=> Formamidopyrimidine nucleoside triphosphate. GTP + H2O <=> Formamidopyrimidine nucleoside triphosphate (R00428, EC 3.5.4.16). Catalysed by GTP cyclohydrolase IA: SL103_22630, SL103_33395.
Step 2: Formamidopyrimidine nucleoside triphosphate <=> 2,5-Diaminopyrimidine nucleoside triphosphate. Formamidopyrimidine nucleoside triphosphate + H2O <=> 2,5-Diaminopyrimidine nucleoside triphosphate + Formate (R05046, EC 3.5.4.16). Catalysed by GTP cyclohydrolase IA: SL103_22630, SL103_33395.
Step 3: 2,5-Diaminopyrimidine nucleoside triphosphate <=> 2,5-Diamino-6-(5'-triphosphoryl-3',4'-trihydroxy-2'-oxopentyl)-amino-4-oxopyrimidine (R05048, EC 3.5.4.16). Catalysed by GTP cyclohydrolase IA: SL103_22630, SL103_33395.
Step 4: 2,5-Diamino-6-(5'-triphosphoryl-3',4'-trihydroxy-2'-oxopentyl)-amino-4-oxopyrimidine <=> 7,8-Dihydroneopterin 3'-triphosphate. 7,8-Dihydroneopterin 3'-triphosphate + H2O <=> 2,5-Diamino-6-(5'-triphosphoryl-3',4'-trihydroxy-2'-oxopentyl)-amino-4-oxopyrimidine (R04639, EC 3.5.4.16). Catalysed by GTP cyclohydrolase IA: SL103_22630, SL103_33395.
Step 5: 7,8-Dihydroneopterin 3'-triphosphate <=> Dihydroneopterin phosphate. Reaction R04638.
Step 6: Dihydroneopterin phosphate <=> 7,8-Dihydroneopterin. Reaction R04621.
Alternative to steps 5-6: 7,8-Dihydroneopterin 3'-triphosphate <=> 7,8-Dihydroneopterin. 7,8-Dihydroneopterin 3'-triphosphate + 3 H2O <=> 7,8-Dihydroneopterin + 3 Orthophosphate (R04620, EC 3.1.3.1). Catalysed by alkaline phosphatase D: SL103_08935, SL103_20965.
Step 7: 7,8-Dihydroneopterin <=> 6-(Hydroxymethyl)-7,8-dihydropterin. 7,8-Dihydroneopterin <=> Glycolaldehyde + 6-(Hydroxymethyl)-7,8-dihydropterin (R03504, EC 4.1.2.25). Catalysed by 7,8-dihydroneopterin aldolase/epimerase/oxygenase: SL103_33370.
Step 8: 6-(Hydroxymethyl)-7,8-dihydropterin <=> 6-Hydroxymethyl-7,8-dihydropterin diphosphate. ATP + 6-(Hydroxymethyl)-7,8-dihydropterin <=> AMP + 6-Hydroxymethyl-7,8-dihydropterin diphosphate (R03503, EC 2.7.6.3). Catalysed by 2-amino-4-hydroxy-6-hydroxymethyldihydropteridine diphosphokinase: SL103_33365.
Step 9: From the product of step 7: 6-(Hydroxymethyl)-7,8-dihydropterin <=> Dihydropteroate. 6-(Hydroxymethyl)-7,8-dihydropterin + 4-Aminobenzoate <=> Dihydropteroate + H2O (R03066, EC 2.5.1.15). Catalysed by dihydropteroate synthase: SL103_30135, SL103_33380.
Step 10: From the product of step 8: 6-Hydroxymethyl-7,8-dihydropterin diphosphate <=> Dihydropteroate. 6-Hydroxymethyl-7,8-dihydropterin diphosphate + 4-Aminobenzoate <=> Diphosphate + Dihydropteroate (R03067, EC 2.5.1.15). Catalysed by dihydropteroate synthase: SL103_30135, SL103_33380.
Step 11: Dihydropteroate <=> Dihydrofolate. ATP + Dihydropteroate + L-Glutamate <=> ADP + Orthophosphate + Dihydrofolate (R02237, EC 6.3.2.12, 6.3.2.17). Catalysed by dihydrofolate synthase / folylpolyglutamate synthase: SL103_06030.
Step 12: Dihydrofolate <=> Tetrahydrofolate. Reaction R00936 or R00939.

Methylaspartate cycle (module M00740, partly present)
Step 1: Oxaloacetate + Acetyl-CoA <=> Citrate. Reaction R00351 (SL103_05540, SL103_26940, SL103_31960), as in step 1 of module M00009.
Step 2: Citrate <=> cis-Aconitate. Reaction R01325 (SL103_26240), as in step 2 of module M00009.
Step 3: cis-Aconitate <=> Isocitrate. Reaction R01900 (SL103_26240), as in step 2 of module M00009.
Step 4: Isocitrate <=> Oxalosuccinate. Reaction R01899 (SL103_12440), as in step 3 of module M00009.
Step 5: Oxalosuccinate <=> 2-Oxoglutarate. Reaction R00268 (SL103_12440), as in step 3 of module M00009.
Step 6: 2-Oxoglutarate <=> L-Glutamate. L-Glutamate + NADP+ + H2O <=> 2-Oxoglutarate + Ammonia + NADPH + H+ (R00248, EC 1.4.1.13, 1.4.1.3, 1.4.1.4). Catalysed by glutamate dehydrogenase (NAD(P)+): SL103_18455; glutamate dehydrogenase (NADP+): SL103_28435; glutamate synthase (NADPH) large chain: SL103_09155; glutamate synthase (NADPH) small chain: gltD (SL103_09160), gltD (SL103_34295).
Step 7: L-Glutamate <=> L-threo-3-Methylaspartate. L-threo-3-Methylaspartate <=> L-Glutamate (R00262, EC 5.4.99.1). Catalysed by methylaspartate mutase sigma subunit: SL103_12535; methylaspartate mutase epsilon subunit: SL103_12540.
Step 8: L-threo-3-Methylaspartate <=> Mesaconate. Reaction R03696.
Step 9: Mesaconate <=> 2-Methylfumaryl-CoA. Reaction R10904.
Step 10: 2-Methylfumaryl-CoA <=> L-erythro-3-Methylmalyl-CoA. Reaction R05076.
Step 11: L-erythro-3-Methylmalyl-CoA <=> Glyoxylate. Propanoyl-CoA + Glyoxylate <=> L-erythro-3-Methylmalyl-CoA (R00934, EC 4.1.3.24). Catalysed by malyl-CoA/(S)-citramalyl-CoA lyase: SL103_17980.
Step 12: Glyoxylate + Acetyl-CoA <=> L-Malyl-CoA. L-Malyl-CoA <=> Acetyl-CoA + Glyoxylate (R00473, EC 4.1.3.24). Catalysed by malyl-CoA/(S)-citramalyl-CoA lyase: SL103_17980.
Step 13: L-Malyl-CoA <=> (S)-Malate. Reaction R10612.
Step 14: (S)-Malate <=> Oxaloacetate. Reaction R00342 (SL103_31600), as in step 10 of module M00009.

Cobalamin biosynthesis, aerobic, uroporphyrinogen III => precorrin 2 => cobyrinate a,c-diamide (module M00925, partly present)
Step 1: Uroporphyrinogen III <=> Precorrin 2. Reaction R03194 (SL103_11740, SL103_01515), as in step 6 of module M00846.
Step 2: Precorrin 2 <=> Precorrin 3A. S-Adenosyl-L-methionine + Precorrin 2 <=> S-Adenosyl-L-homocysteine + Precorrin 3A + H+ (R03948, EC 2.1.1.130). Catalysed by precorrin-2 C20-methyltransferase / precorrin-3B C17-methyltransferase: SL103_00570.
Step 3: Precorrin 3A <=> Precorrin 3B. Precorrin 3A + Oxygen + NADH + H+ <=> Precorrin 3B + NAD+ + H2O (R05217, EC 1.14.13.83). Catalysed by precorrin-3B synthase: SL103_00580.
